Sialic Acid Metabolism in Kineococcus radiotolerans SRS30216 = ATCC BAA-149
Subsystem of Kineococcus_radiotolerans_SRS30216_SEED_model (yw595/SEED), a genome-scale metabolic model of Kineococcus radiotolerans SRS30216 = ATCC BAA-149. It holds 4 reactions and 3 genes.

reaction | equation | compartment | EC | gene rule | PMID
rxn03638: Acetyl-CoA:D-glucosamine-1-phosphate N-acetyltransferase | Acetyl-CoA + D-Glucosamine1-phosphate => CoA + H+ + N-Acetyl-D-glucosamine1-phosphate | cytosol | 2.3.1.4 | peg.1046 | -
rxn00293: UTP:N-acetyl-alpha-D-glucosamine-1-phosphate uridylyltransferase | UTP + N-Acetyl-D-glucosamine1-phosphate <=> PPi + UDP-N-acetylglucosamine | cytosol | 2.7.7.23 | peg.1046 | -
rxn00297: UDP-N-acetyl-D-glucosamine 2-epimerase | UDP-N-acetylglucosamine <=> UDP-N-acetyl-D-mannosamine | cytosol | 5.1.3.14 | peg.622 | -
rxn01485: D-Glucosamine 1-phosphate 1,6-phosphomutase | D-Glucosamine1-phosphate <=> D-Glucosamine phosphate | cytosol | 5.4.2.2 | peg.1871 | -

Genes: peg.1046, peg.622, peg.1871